Urea cycle in Ralstonia pickettii 12J
Subsystem of AGORA2 Ralstonia pickettii 12J, a genome-scale metabolic model of Ralstonia pickettii 12J, version 2.01. It holds 8 reactions and 11 genes.

reaction | equation | compartment | EC | gene rule | PMID
ACGS: N-acetylglutamate synthase | Acetyl-CoA + L-glutamate → N-acetyl-L-glutamate(2-) + CoA + H+ | cytosol | 2.3.1.1 | RPIC_RS04240 or RPIC_RS15170 or RPIC_RS05360 | -
ACODAr: Acetylornithine deacetylase, reversible | N(2)-acetyl-L-ornithine + H2O ⇌ Acetate + Ornithine | cytosol | 3.5.1.14, 3.5.1.16 | RPIC_RS15340 or RPIC_RS09345 | -
OCBT: ornithine carbamoyltransferase | Carbamoyl phosphate + Ornithine ⇌ L-citrulline + H+ + phosphate | cytosol | 2.1.3.3 | RPIC_RS13940 | -
ORNDC: Ornithine Decarboxylase | H+ + Ornithine → CO2 + Putrescine | cytosol | 4.1.1.17 | RPIC_RS12695 | -
SPMS: Spermidine Synthase | S-Adenosylmethioninamine + Putrescine → 5-Methylthioadenosine + H+ + Spermidine | cytosol | 2.5.1.16 | RPIC_RS20400 | -
AGPR: N-acetyl-g-glutamyl-phosphate reductase | 2-acetamido-5-oxopentanoate + NADP+ + phosphate ⇌ N-acetyl-L-gamma-glutamyl phosphate(3-) + H+ + NADPH | cytosol | 1.2.1.38 | RPIC_RS17930 or RPIC_RS00200 | -
ARGN: Arginase | L-arginine + H2O → Ornithine + Urea | cytosol | 3.5.3.1 | RPIC_RS00240 | -
G5SADs: L-Glutamate 5-Semialdehyde Dehydratase (Spontaneous) | L-Glutamate 5-semialdehyde → 1-Pyrroline-5-carboxylate + H2O + H+ | cytosol | - | - | -